Exchange reaction in an organism or community that the file does not name (part 2 of 7)
Subsystem of Model Exported from COBRA Toolbox (gksuraishkumar/SPUM), a genome-scale metabolic model of an organism or community that the file does not name. It holds 1139 reactions and 797 genes.

- Undecaprenyl-diphospho-N-acetylmuramoyl-(N-acetylglucosamine)-L-alanyl-D-glutamyl-meso-2,6-diaminopimeloyl-D-alanyl-D-alanine + Peptidoglycan polymer (n-1 subunits) <-> di-trans,poly-cis-Undecaprenyldiphosphate + Peptidoglycan polymer (n subunits) in the cytoplasm. Peptidoglycan subunit synthesis|pentapeptide:peptidoglycan|N-acetylmuranoyl-N-acetyl-D-glucosaminyltransferase (EC 2.4.1.227), encoded by COBRAProtein1090 [BMD_3054].
- trans,trans-Farnesyldiphosphate + 8 Isopentenyldiphosphate <-> 8 Diphosphate + di-trans,poly-cis-Undecaprenyldiphosphate in the cytoplasm. undecaprenyl diphosphate synthase (EC 2.5.1.31), encoded by COBRAProtein1010 [BMD_4148].
- H2O + di-trans,poly-cis-Undecaprenyldiphosphate -> H+ + Orthophosphate + all-trans-Undecaprenylphosphate in the cytoplasm. UDPMurAc(oyl-L-Ala-D-gamma-Glu-L-Lys-D-Ala-D-Ala):undecaprenyl-|phosphate phospho-N-acetylmuramoyl-pentapeptide-transferase|phospho-N-acetylmuramoyl-pentapeptide-transferase (meso-2,6-diaminopimelate)|phosphate phospho-N-acetylmuramoyl-pentapeptide-transferase|PAPPT3|phospho-N-acetylmuramoyl-pentapeptide-transferase-meso-2-6-diaminopimelate|phospho-n-acetylmuramoyl-pentapeptide transferase (EC 3.6.1.27), encoded by COBRAProtein1092 [BMD_0326] or COBRAProtein1093 [BMD_0452] or COBRAProtein1094 [BMD_3151] or COBRAProtein1095 [BMD_4013] or COBRAProtein1096 [BMD_4845] or COBRAProtein1097 [BMD_5014].
- UDP-N-acetyl-D-glucosamine + all-trans-Undecaprenylphosphate <-> UDP-N-acetylmuramoyl-L-alanyl-D-glutamyl-meso-2,6-diaminopimeloyl-D-alanyl-D-alanine + N-Acetyl-D-glucosaminyldiphosphoundecaprenol in the cytoplasm. UDP-N-acetylglucosamine:undecaprenylphosphate N-acetylglucosamine -1-phosphate transferase, encoded by COBRAProtein1099 [BMD_5109].
- Diphosphate + UDP-N-acetylmuramoyl-L-alanyl-D-glutamyl-meso-2,6-diaminopimeloyl-D-alanyl-D-alanine <-> 5-Phospho-alpha-D-ribose1-diphosphate + Uracil in the cytoplasm. uracil phosphoribosyltransferase (EC 2.4.2.9), encoded by COBRAProtein707 [BMD_5145] or COBRAProtein706 [BMD_4245].
- 2 H+ + 5-Phospho-alpha-D-ribose1-diphosphate + Pyridine-2,3-dicarboxylate -> Diphosphate + CO2 + NicotinateD-ribonucleotide in the cytoplasm. nicotinate-nucleotide pyrophosphorylase (carboxylating) (EC 2.4.2.19), encoded by COBRAProtein541 [BMD_4637].
- H+ + ATP + NicotinateD-ribonucleotide -> Diphosphate + Deamino-NAD+ in the cytoplasm. nicotinate-nucleotide adenylyltransferase (nadD) (EC 2.7.7.18), encoded by COBRAProtein542 [BMD_2162] or COBRAProtein543 [BMD_4568].
- Ammonia + ATP + Deamino-NAD+ -> NAD+ + H+ + AMP + Diphosphate in the cytoplasm. NAD+ synthase (nadE) (EC 6.3.1.5), encoded by COBRAProtein545 [BMD_2163] or COBRAProtein544 [BMD_1223].
- H+ + 5-Phospho-alpha-D-ribose1-diphosphate + Nicotinate -> Diphosphate + NicotinateD-ribonucleotide in the cytoplasm. nicotinate phosphoribosyltransferase (EC 2.4.2.11), encoded by COBRAProtein552 [BMD_2161] or COBRAProtein551 [BMD_1222].
- H2O + L-Glutamine + 5-Phospho-alpha-D-ribose1-diphosphate -> Diphosphate + L-Glutamate + 5-Phosphoribosylamine in the cytoplasm. amidophosphoribosyltransferase (EC 2.4.2.14), encoded by COBRAProtein658 [BMD_0278].
- ATP + L-Glutamate -> ADP + L-Glutamyl5-phosphate in the cytoplasm. glutamate 5-kinase (ProB) (EC 2.7.2.11), encoded by COBRAProtein148 [BMD_5224] or COBRAProtein147 [BMD_2244].
- H+ + NADPH + L-Glutamyl5-phosphate -> NADP+ + Orthophosphate + L-Glutamate 5-semialdehyde in the cytoplasm. glutamate-5-semialdehyde dehydrogenase (proA) (EC 1.2.1.41), encoded by COBRAProtein150 [BMD_5223] or COBRAProtein149 [BMD_2245]. PMID 6420390, 193830.
- L-Glutamate 5-semialdehyde <-> H2O + H+ + (S)-1-Pyrroline-5-carboxylate in the cytoplasm. non enzymatic, no gene assigned.
- NAD+ + 2 H2O + (S)-1-Pyrroline-5-carboxylate -> NADH + H+ + L-Glutamate in the cytoplasm. 1-pyrroline-5-carboxylate dehydrogenase (putA) (EC 1.2.1.88), encoded by COBRAProtein146 [BMD_3813] or COBRAProtein145 [BMD_0662].
- L-Glutamate + beta-Aminopropionitrile -> H2O + gamma-glutamyl-beta-aminopropiononitrile in the cytoplasm. gamma-glutamyltranspeptidase (EC 2.3.2.2), encoded by COBRAProtein236 [BMD_3892] or COBRAProtein235 [BMD_3318] or COBRAProtein234 [BMD_3034] or COBRAProtein233 [BMD_1534] or COBRAProtein232 [BMD_1095] or COBRAProtein231 [BMD_1008].
- L-Glutamate + L-3-cyanoalanine -> H2O + gamma-Glutamyl-beta-cyanoalanine in the cytoplasm. gamma-glutamyltranspeptidase (EC 2.3.2.2), encoded by COBRAProtein236 [BMD_3892] or COBRAProtein235 [BMD_3318] or COBRAProtein234 [BMD_3034] or COBRAProtein233 [BMD_1534] or COBRAProtein232 [BMD_1095] or COBRAProtein231 [BMD_1008].
- H2O + ala-L-glu-L <-> L-Alanine + L-Glutamate in the cytoplasm. aminopeptidase (EC 3.4.11.18), encoded by COBRAProtein218 [BMD_4809] or COBRAProtein215 [BMD_0156] or COBRAProtein216 [BMD_0304] or COBRAProtein217 [BMD_1590].
- H2O + Ala-Leu <-> L-Alanine + L-Leucine in the cytoplasm. aminopeptidase (EC 3.4.11.18), encoded by COBRAProtein219 [BMD_4947] or COBRAProtein218 [BMD_4809] or COBRAProtein215 [BMD_0156] or COBRAProtein216 [BMD_0304] or COBRAProtein217 [BMD_1590].
- H2O + met-L-ala-L <-> L-Alanine + L-Methionine in the cytoplasm. aminopeptidase (EC 3.4.11.18), encoded by COBRAProtein219 [BMD_4947] or COBRAProtein218 [BMD_4809] or COBRAProtein215 [BMD_0156] or COBRAProtein216 [BMD_0304] or COBRAProtein217 [BMD_1590].
- Pyruvate + L-Serine <-> L-Alanine + Hydroxypyruvate in the cytoplasm. L-Serine:pyruvate aminotransferase (EC 2.6.1.51), encoded by COBRAProtein220 [BMD_3035].
- L-Alanine <-> D-Alanine in the cytoplasm. alanine racemase (EC 5.1.1.1), encoded by COBRAProtein224 [BMD_0220].
- ATP + 2 D-Alanine -> H+ + ADP + Orthophosphate + D-Alanyl-D-alanine in the cytoplasm. D-alanineD-Alanine ligase (EC 6.3.2.4), encoded by COBRAProtein461 [BMD_0213].
- ATP + UDP-N-acetylmuramoyl-L-alanyl-D-gamma-glutamyl-meso-2,6-diaminopimelate + D-Alanyl-D-alanine -> H+ + ADP + Orthophosphate + UDP-N-acetylmuramoyl-L-alanyl-D-glutamyl-6-carboxy-L-lysyl-D-alanyl-D-alanine in the cytoplasm. UDP-N-acetylmuramoylalanyl-D-glutamyl-2,6-diaminopimelate-D-alanyl-D-alanine ligase (EC 6.3.2.10), encoded by COBRAProtein462 [BMD_0214].
- H+_e [extracellular] + D-Alanine_e [extracellular] <-> H+ [cytoplasm] + D-Alanine [cytoplasm]. D-serine/D-alanine/glycine transporter, encoded by COBRAProtein914 [BMD_0391].
- 24 ATP + 24 D-Alanine + Palmitoyllipoteichoic acid (n=24), linked, unsubstituted -> 24 AMP + 24 Diphosphate + Palmitoyllipoteichoic acid (n=24), linked, D-alanine substituted in the cytoplasm. palmitoyl-lipoteichoic acid synthesis (n=24), unlinked, D-alanine substituted, encoded by COBRAProtein1102 [BMD_5108].
- 0.001761 Stearoyllipoteichoic acid (n=24), linked, unsubstituted + 0.002339 Stearoyllipoteichoic acid (n=24), linked, D-alanine substituted + 0.009356 Isopentadecanoyllipoteichoic acid (n=24), linked, unsubstituted + 0.00435 Isopentadecanoyllipoteichoic acid (n=24), linked, glucose substituted + 0.01236 Isopentadecanoyllipoteichoic acid (n=24), linked, D-alanine substituted + 0.004866 Palmitoyllipoteichoic acid (n=24), linked, unsubstituted + 0.006441 Palmitoyllipoteichoic acid (n=24), linked, D-alanine substituted + 0.001122 Myristoyllipoteichoic acid (n=24), linked, unsubstituted + 0.0005201 Myristoyllipoteichoic acid (n=24), linked, glucose substituted + 0.002264 Isohexadecanoyllipoteichoic acid (n=24), linked, unsubstituted + 0.002997 Isohexadecanoyllipoteichoic acid (n=24), linked, D-alanine substituted + 0.008667 Anteisoheptadecanoyllipoteichoic acid (n=24), linked, unsubstituted + 0.003687 Isoheptadecanoyllipoteichoic acid (n=24), linked, unsubstituted + 0.01149 Anteisoheptadecanoyllipoteichoic acid (n=24), linked, D-alanine substituted + 0.0008257 Stearoyllipoteichoic acid (n=24), linked, glucose substituted + 0.002032 Palmitoyllipoteichoic acid (n=24), linked, N-acetyl-D-glucosamine + 0.0004655 Myristoyllipoteichoic acid (n=24), linked, N-acetyl-D-glucosamine + 0.004053 Anteisoheptadecanoyllipoteichoic acid (n=24), linked, glucose substituted + 0.003631 Anteisoheptadecanoyllipoteichoic acid (n=24), linked, N-acetyl-D-glucosamine + 0.01585 Anteisopentadecanoyllipoteichoic acid (n=24), linked, unsubstituted + 0.0005365 Isotetradecanoyllipoteichoic acid (n=24), linked, unsubstituted + 0.0002227 Isotetradecanoyllipoteichoic acid (n=24), linked, N-acetyl-D-glucosamine + 0.00737 Anteisopentadecanoyllipoteichoic acid (n=24), linked, glucose substituted + 0.001545 Isoheptadecanoyllipoteichoic acid (n=24), linked, N-acetyl-D-glucosamine + 0.004889 Isoheptadecanoyllipoteichoic acid (n=24), linked, D-alanine substituted + 0.002269 Palmitoyllipoteichoic acid (n=24), linked, glucose substituted + 0.001724 Isoheptadecanoyllipoteichoic acid (n=24), linked, glucose substituted + 0.0002488 Isotetradecanoyllipoteichoic acid (n=24), linked, glucose substituted + 0.001056 Isohexadecanoyllipoteichoic acid (n=24), linked, glucose substituted + 0.0007401 Stearoyllipoteichoic acid (n=24), linked, N-acetyl-D-glucosamine + 0.003895 Isopentadecanoyllipoteichoic acid (n=24), linked, N-acetyl-D-glucosamine + 0.006599 Anteisopentadecanoyllipoteichoic acid (n=24), linked, N-acetyl-D-glucosamine + 0.0009457 Isohexadecanoyllipoteichoic acid (n=24), linked, N-acetyl-D-glucosamine + 0.00148 Myristoyllipoteichoic acid (n=24), linked, D-alanine substituted + 0.0007078 Isotetradecanoyllipoteichoic acid (n=24), linked, D-alanine substituted + 0.02094 Anteisopentadecanoyllipoteichoic acid (n=24), linked, D-alanine substituted <-> Lipoteichoic acid content in the cytoplasm. 4-methyl-3-oxo-hexanoyl-ACP:malonyl-[acyl-carrier-protein] C-acyltransferase (decarboxylating), no gene assigned.
- 24 ATP + 24 D-Alanine + Myristoyllipoteichoic acid (n=24), linked, unsubstituted -> 2 H+ + 24 AMP + 24 Diphosphate + Myristoyllipoteichoic acid (n=24), linked, D-alanine substituted in the cytoplasm. myristoyl-lipoteichoic acid synthesis (n=24), unlinked, D-alanine substituted, encoded by COBRAProtein1102 [BMD_5108].
- 24 ATP + 24 D-Alanine + Stearoyllipoteichoic acid (n=24), linked, unsubstituted -> 24 AMP + 24 Diphosphate + Stearoyllipoteichoic acid (n=24), linked, D-alanine substituted in the cytoplasm. stearoyl-lipoteichoic acid synthesis (n=24), unlinked, D-alanine substituted, encoded by COBRAProtein1102 [BMD_5108].
- 24 ATP + 24 D-Alanine + Isoheptadecanoyllipoteichoic acid (n=24), linked, unsubstituted -> 24 AMP + 24 Diphosphate + Isoheptadecanoyllipoteichoic acid (n=24), linked, D-alanine substituted in the cytoplasm. isoheptadecanoyl-lipoteichoic acid synthesis (n=24), unlinked, D-alanine substituted, encoded by COBRAProtein1102 [BMD_5108].
- 24 ATP + 24 D-Alanine + Anteisoheptadecanoyllipoteichoic acid (n=24), linked, unsubstituted -> 24 AMP + 24 Diphosphate + Anteisoheptadecanoyllipoteichoic acid (n=24), linked, D-alanine substituted in the cytoplasm. anteisoheptadecanoyl-lipoteichoic acid synthesis (n=24), unlinked, D-alanine substituted, encoded by COBRAProtein1102 [BMD_5108].
- 24 ATP + 24 D-Alanine + Isotetradecanoyllipoteichoic acid (n=24), linked, unsubstituted -> 24 AMP + 24 Diphosphate + Isotetradecanoyllipoteichoic acid (n=24), linked, D-alanine substituted in the cytoplasm. isotetradecanoyl-lipoteichoic acid synthesis (n=24), unlinked, D-alanine substituted, encoded by COBRAProtein1102 [BMD_5108].
- 24 ATP + 24 D-Alanine + Isopentadecanoyllipoteichoic acid (n=24), linked, unsubstituted -> 24 AMP + 24 Diphosphate + Isopentadecanoyllipoteichoic acid (n=24), linked, D-alanine substituted in the cytoplasm. isopentadecanoyl-lipoteichoic acid synthesis (n=24), unlinked, D-alanine substituted, encoded by COBRAProtein1102 [BMD_5108].
- H+ + 24 ATP + 24 D-Alanine + Anteisopentadecanoyllipoteichoic acid (n=24), linked, unsubstituted -> 24 AMP + 24 Diphosphate + Anteisopentadecanoyllipoteichoic acid (n=24), linked, D-alanine substituted in the cytoplasm. anteisopentadecanoyl-lipoteichoic acid synthesis (n=24), unlinked, D-alanine substituted, encoded by COBRAProtein1102 [BMD_5108].
- 24 ATP + 24 D-Alanine + Isohexadecanoyllipoteichoic acid (n=24), linked, unsubstituted -> 24 AMP + 24 Diphosphate + Isohexadecanoyllipoteichoic acid (n=24), linked, D-alanine substituted in the cytoplasm. isohexadecanoyl-lipoteichoic acid synthesis (n=24), unlinked, D-alanine substituted, encoded by COBRAProtein1102 [BMD_5108].
- L-Alanine + H+ + FAD + selane <-> FADH2 + selenocysteine in the cytoplasm. cysteine desulfurase / selenocysteine lyase (EC 4.4.1.16), encoded by COBRAProtein229 [BMD_4978].
- O-Succinyl-L-homoserine + selenocysteine -> H+ + Succinate + L-selenocystathionine in the cytoplasm. cystathionine gamma-synthase (EC 2.5.1.48), encoded by COBRAProtein71 [BMD_1878] or COBRAProtein70 [BMD_1396].
- H2O + L-selenocystathionine -> Pyruvate + Ammonia + H+ + selenohomocysteine in the cytoplasm. cystathionine beta-lyase (EC 4.4.1.8), encoded by COBRAProtein65 [BMD_4937] or COBRAProtein64 [BMD_1397].
- Pyruvate + L-Aspartate4-semialdehyde -> 2 H2O + H+ + L-2,3-Dihydrodipicolinate in the cytoplasm. dihydrodipicolinate synthase (EC 4.2.1.52), encoded by COBRAProtein120 [BMD_4124].
- H+ + NADPH + L-2,3-Dihydrodipicolinate -> NADP+ + 2,3,4,5-Tetrahydrodipicolinate in the cytoplasm. dihydrodipicolinate reductase (EC 1.17.1.8), encoded by COBRAProtein23 [BMD_1365].
- Pyruvate + ATP + HCO3- -> H+ + Oxaloacetate + ADP + Orthophosphate in the cytoplasm. pyruvate carboxylase (EC 6.4.1.1), encoded by COBRAProtein266 [BMD_1350].
- Pyruvate + H+ + O2 + Orthophosphate <-> H2O2 + CO2 + Acetylphosphate in the cytoplasm. pyruvate oxidase (poxL) (EC 1.2.3.3), encoded by COBRAProtein367 [BMD_2697] or COBRAProtein366 [BMD_1131].
- Acetyl-CoA + Orthophosphate <-> CoA + Acetylphosphate in the cytoplasm. phosphate acetyltransferase (pta) (EC 2.3.1.8), encoded by COBRAProtein368 [BMD_5188].
- H2O + Acetylphosphate <-> H+ + Orthophosphate + Acetate in the cytoplasm. Acetyl phosphate phosphohydrolase (EC 3.6.1.7), encoded by COBRAProtein370 [BMD_2167].
- H2O + N-Acetyl-D-glucosamine6-phosphate <-> Acetate + D-Glucosamine6-phosphate in the cytoplasm. N-acetylglucosamine-6-phosphate deacetylase (EC 3.5.1.25), encoded by COBRAProtein349 [BMD_1160].
- ATP + Acetate -> ADP + Acetylphosphate in the cytoplasm. acetate kinase (EC 2.7.2.1), encoded by COBRAProtein369 [BMD_4779]. PMID 1909533, 8025666.
- ATP + Acetate -> Diphosphate + Acetyladenylate in the cytoplasm. acetate---CoA ligase (EC 6.2.1.1), encoded by COBRAProtein261 [BMD_4798] or COBRAProtein260 [BMD_2437]. Closed in the default model.
- CoA + Acetyladenylate -> AMP + Acetyl-CoA in the cytoplasm. acetate---CoA ligase (EC 6.2.1.1), encoded by COBRAProtein261 [BMD_4798] or COBRAProtein260 [BMD_2437]. Closed in the default model.
- H2O + Acetyl-CoA + Glyoxylate -> H+ + CoA + (S)-Malate in the cytoplasm. malate synthase (EC 2.3.3.9), encoded by COBRAProtein363 [BMD_2890].
- NAD+ + (S)-Malate -> Pyruvate + NADH + CO2 in the cytoplasm. malate dehydrogenase (oxaloacetate-decarboxylating) (EC 1.1.1.38), encoded by COBRAProtein362 [BMD_4764] or COBRAProtein361 [BMD_3115] or COBRAProtein360 [BMD_2037] or COBRAProtein359 [BMD_2014].
- Pyruvate + H+ + D-Glyceraldehyde3-phosphate -> CO2 + 1-Deoxy-D-xylulose5-phosphate in the cytoplasm. 1-deoxy-D-xylulose-5-phosphate synthase (EC 2.2.1.7), encoded by COBRAProtein1001 [BMD_4441].
- H+ + NADPH + 1-Deoxy-D-xylulose5-phosphate <-> NADP+ + 2-C-Methyl-D-erythritol4-phosphate in the cytoplasm. 1-deoxy-D-xylulose-5-phosphate reductoisomerase (EC 1.1.1.267), encoded by COBRAProtein1002 [BMD_4146].
- H+ + CTP + 2-C-Methyl-D-erythritol4-phosphate -> Diphosphate + 4-(Cytidine5-diphospho)-2-C-methyl-D-erythritol in the cytoplasm. 2-C-methyl-D-erythritol 4-phosphate cytidylyltransferase (EC 2.7.7.60), encoded by COBRAProtein1003 [BMD_0109].
- ATP + 4-(Cytidine5-diphospho)-2-C-methyl-D-erythritol -> H+ + ADP + 4-CDP-2-C-methyl-D-erythritol2-phosphate in the cytoplasm. 4-diphosphocytidyl-2-C-methyl-D-erythritol kinase (EC 2.7.1.148), encoded by COBRAProtein1004 [BMD_0063].
- 4-CDP-2-C-methyl-D-erythritol2-phosphate -> CMP + 2-C-Methyl-D-erythritol2,4-cyclodiphosphate in the cytoplasm. 2-C-methyl-D-erythritol 2,4-cyclodiphosphate synthase (EC 4.6.1.12), encoded by COBRAProtein1005 [BMD_0110].
- NADH + 2-C-Methyl-D-erythritol2,4-cyclodiphosphate -> NAD+ + H2O + 1-Hydroxy-2-methyl-2-butenyl4-diphosphate in the cytoplasm. (E)-4-hydroxy-3-methylbut-2-enyl-diphosphate synthase (EC 1.17.7.1), encoded by COBRAProtein1006 [BMD_4513].
- NADH + H+ + 1-Hydroxy-2-methyl-2-butenyl4-diphosphate -> NAD+ + H2O + Isopentenyldiphosphate in the cytoplasm. 4-hydroxy-3-methylbut-2-enyl diphosphate reductase (EC 1.17.7.4), encoded by COBRAProtein1007 [BMD_4523].
- Isopentenyldiphosphate <-> Dimethylallyldiphosphate in the cytoplasm. isopentenyl-diphosphate delta-isomerase (EC 5.3.3.2), encoded by COBRAProtein1008 [BMD_4329].
- Isopentenyldiphosphate + Dimethylallyldiphosphate -> Diphosphate + Geranyldiphosphate in the cytoplasm. geranylgeranyl diphosphate synthase, type II (EC 2.5.1.1), encoded by COBRAProtein1009 [BMD_4442].
- Isopentenyldiphosphate + Geranyldiphosphate -> Diphosphate + trans,trans-Farnesyldiphosphate in the cytoplasm. geranylgeranyl diphosphate synthase, type II (EC 2.5.1.10), encoded by COBRAProtein1009 [BMD_4442].
- H2O + Heme + trans,trans-Farnesyldiphosphate <-> Diphosphate + HemeO in the cytoplasm. protoheme IX farnesyltransferase (EC 2.5.1.141), encoded by COBRAProtein617 [BMD_2042] or COBRAProtein616 [BMD_1352].
- H2O + HemeO -> 4 H+ + HemeA in the cytoplasm. Heme A synthase, encoded by COBRAProtein619 [BMD_1867] or COBRAProtein618 [BMD_1351].
- trans,trans-Farnesyldiphosphate + Isopentenyldiphosphate -> Diphosphate + Geranylgeranyldiphosphate in the cytoplasm. geranylgeranyl diphosphate synthase, type II (EC 2.5.1.29), encoded by COBRAProtein1009 [BMD_4442].
- Isopentenyldiphosphate + Geranylgeranyldiphosphate -> Diphosphate + all-trans-Pentaprenyldiphosphate in the cytoplasm. Butyryl-[acyl-carrier protein]:malonyl-CoA|C-acyltransferase(decarboxylating, oxoacyl- and enoyl-reducing)|enoyl-[acyl-carrier-protein] reductase (NADH) (n-C4:0)|2enoyl-acp reductase (c4:0), encoded by COBRAProtein651 [BMD_4316].
- Isopentenyldiphosphate + all-trans-Pentaprenyldiphosphate -> Diphosphate + all-trans-Hexaprenyldiphosphate in the cytoplasm. FACOAL140(ISO)|fatty-acid--CoA ligase (Iso-C14:0) (EC 2.5.1.33), encoded by COBRAProtein651 [BMD_4316].
- trans,trans-Farnesyldiphosphate + 5 Isopentenyldiphosphate -> 5 Diphosphate + all-trans-Octaprenyldiphosphate in the cytoplasm. (2E,6E)-farnesyl-diphosphate:isopentenyl-diphosphate farnesyltranstransferase (adding 5 isopentenyl units) (EC 2.5.1.90), no gene assigned.
- H+ + 1,4-Dihydroxy-2-naphthoate + all-trans-Octaprenyldiphosphate -> Diphosphate + CO2 + 2-demethylmenaquinol-8 in the cytoplasm. 1,4-dihydroxy-2-naphthoate octaprenyltransferase (EC 2.5.1.74), encoded by COBRAProtein650 [BMD_2219].
- S-Adenosyl-L-methionine + 2-demethylmenaquinol-8 -> H+ + S-Adenosyl-L-homocysteine + Menaquinol8 in the cytoplasm. ubiquinone/menaquinone biosynthesis methyltransferase (EC 2.1.1.163), encoded by COBRAProtein651 [BMD_4316].
- 2 ferricytochromec [cytoplasm] + Menaquinol8 [cytoplasm] -> 2 ferrocytochromec [cytoplasm] + 2 H+_e [extracellular] + Menaquinone8 [cytoplasm]. cytochrome-c reductase, encoded by COBRAProtein429 [BMD_4298] and COBRAProtein428 [BMD_4297] and COBRAProtein427 [BMD_4296].
- 6 H+ [cytoplasm] + 0.5 O2 [cytoplasm] + 2 ferrocytochromec [cytoplasm] -> H2O [cytoplasm] + 2 ferricytochromec [cytoplasm] + 4 H+_e [extracellular]. cytochrome-c oxidase (H+/e- = 2) (EC 1.9.3.1), encoded by COBRAProtein443 [BMD_1356] and COBRAProtein442 [BMD_1355] and COBRAProtein441 [BMD_1354] and COBRAProtein440 [BMD_1353].
- FADH2 [cytoplasm] + 2 H+_e [extracellular] + Menaquinone8 [cytoplasm] -> 2 H+ [cytoplasm] + FAD [cytoplasm] + Menaquinol8 [cytoplasm]. FADH, no gene assigned.
- 2 H+ [cytoplasm] + 0.5 O2 [cytoplasm] + Menaquinol8 [cytoplasm] -> H2O [cytoplasm] + 2 H+_e [extracellular] + Menaquinone8 [cytoplasm]. cytochrome oxidase bd (menaquinol-8: 2 protons) (EC 7.1.1.7), encoded by (COBRAProtein439 [BMD_5217] or COBRAProtein436 [BMD_4864]) and (COBRAProtein437 [BMD_4865] or COBRAProtein438 [BMD_5216]). PMID 4205741, 4217417, 4959088, 9721318, 10322036, 10601226, 11075936, 11815853, 13328874, 13426167, 15782292, 15971092, 16003778, 18682899.
- H+_e [extracellular] + chromate [cytoplasm] -> H+ [cytoplasm] + chromate_e [extracellular]. chromate transport out via proton antiport, encoded by COBRAProtein821 [BMD_3033] or COBRAProtein820 [BMD_3032].
- H+_e [extracellular] + Zinc [cytoplasm] + Potassium_e [extracellular] -> H+ [cytoplasm] + Zinc_e [extracellular] + Potassium [cytoplasm]. Cadmium, cobalt and zinc/H(+)-K(+) antiporter, encoded by COBRAProtein822 [BMD_0378].
- H+_e [extracellular] + Potassium_e [extracellular] <-> H+ [cytoplasm] + Potassium [cytoplasm]. potassium ion uptake (ktr), encoded by COBRAProtein838 [BMD_1217] or COBRAProtein840 [BMD_3894] or COBRAProtein839 [BMD_3602].
- H2O [cytoplasm] + ATP [cytoplasm] + Zinc_e [extracellular] -> H+ [cytoplasm] + ADP [cytoplasm] + Orthophosphate [cytoplasm] + Zinc [cytoplasm]. Zinc-ABC transport, encoded by COBRAProtein766 [BMD_4517] and COBRAProtein110 [BMD_4718] and COBRAProtein767 [BMD_4862].
- Zinc_e [extracellular] -> Zinc [cytoplasm]. Zinc transport, encoded by COBRAProtein802 [BMD_1243] or COBRAProtein803 [BMD_1559] or COBRAProtein804 [BMD_1738] or COBRAProtein805 [BMD_2034].
- H+_e [extracellular] + Calcium [cytoplasm] <-> H+ [cytoplasm] + Calcium_e [extracellular]. calcium transport in/out via proton antiporter, encoded by COBRAProtein831 [BMD_1652] or COBRAProtein830 [BMD_0383].
- H+ [cytoplasm] + Orthophosphate [cytoplasm] <-> H+_e [extracellular] + Orthophosphate_e [extracellular]. phosphate transporter, encoded by COBRAProtein847 [BMD_4695].
- H+_e [extracellular] + Acetoacetate_e [extracellular] <-> H+ [cytoplasm] + Acetoacetate [cytoplasm]. acetoacetate transport via proton symport, encoded by COBRAProtein857 [BMD_2833].
- Succinyl-CoA + Acetoacetate <-> Succinate + Acetoacetyl-CoA in the cytoplasm. 3-oxoacid CoA-transferase (EC 2.8.3.5), encoded by (COBRAProtein482 [BMD_4392] or COBRAProtein479 [BMD_2331]) and (COBRAProtein481 [BMD_4391] or COBRAProtein480 [BMD_2332]).
- H+ + NADPH + Acetoacetyl-CoA -> NADP+ + (R)-3-Hydroxybutanoyl-CoA in the cytoplasm. acetoacetyl-CoA reductase (EC 1.1.1.36), encoded by COBRAProtein383 [BMD_1215].
- 3 (R)-3-Hydroxybutanoyl-CoA <-> 3 CoA + Poly-beta-hydroxybutyrate in the cytoplasm. polyhydroxyalkanoate synthase (EC 2.3.1.0), encoded by COBRAProtein390 [BMD_1216].
- NAD+ + (S)-3-Hydroxybutanoyl-CoA <-> NADH + H+ + Acetoacetyl-CoA in the cytoplasm. 3-hydroxybutyryl-CoA dehydrogenase (EC 1.1.1.35), encoded by COBRAProtein111 [BMD_4992].
- H+ + NADPH + Acetoacetyl-CoA -> NADP+ + (S)-3-Hydroxybutanoyl-CoA in the cytoplasm. 3-hydroxybutyryl-CoA dehydrogenase (EC 1.1.1.157), encoded by COBRAProtein389 [BMD_5170] or COBRAProtein388 [BMD_2319] or COBRAProtein387 [BMD_1660].
- H2O + Crotonoyl-CoA <-> (S)-3-Hydroxybutanoyl-CoA in the cytoplasm. enoyl-CoA hydratase (EC 4.2.1.17), encoded by COBRAProtein110 [BMD_4718].
- CoA + Acetoacetyl-CoA <-> 2 Acetyl-CoA in the cytoplasm. acetyl-CoA C-acetyltransferase (atoB) (EC 2.3.1.9), encoded by COBRAProtein478 [BMD_5171] or COBRAProtein477 [BMD_4393] or COBRAProtein476 [BMD_2484] or COBRAProtein475 [BMD_2333].
- ATP + Acetyl-CoA + HCO3- -> H+ + ADP + Orthophosphate + Malonyl-CoA in the cytoplasm. acetyl-CoA carboxylase (EC 6.4.1.2), no gene assigned.
- Malonyl-CoA + Acyl-carrierprotein <-> CoA + Malonyl-[ACP] in the cytoplasm. [acyl-carrier-protein] S-malonyltransferase (mdcH) (EC 2.3.1.39), encoded by COBRAProtein474 [BMD_4209].
- Malonyl-[ACP] + Malonyl-[acyl-carrierprotein]methylester -> CO2 + Acyl-carrierprotein + 3-Ketoglutaryl-[acp]methylester in the cytoplasm. beta-ketoacyl-[acyl-carrier-protein] synthase II (EC 2.3.1.179), encoded by COBRAProtein565 [BMD_0697]. PMID 6766130, 6802846.
- Acetyl-CoA + Acyl-carrierprotein -> CoA + Acetyl-[ACP] in the cytoplasm. 3-oxoacyl-[acyl-carrier-protein] synthase III (fabH) (EC 2.3.1.180), encoded by COBRAProtein473 [BMD_2082] or COBRAProtein472 [BMD_0696].
- H+ + Acetyl-[ACP] + Malonyl-[ACP] -> CO2 + Acyl-carrierprotein + Acetoacetyl-[acp] in the cytoplasm. Decanoyl-[acyl-carrier protein]:malonyl-[acyl-carrier-protein]|C-acyltransferase (decarboxylating)|3-oxoacyl-[acyl-carrier-protein] synthase (n-C12:0)|3oxoacyl-acp synthase (c12:0) (EC 2.3.1.179, 2.3.1.180), encoded by COBRAProtein565 [BMD_0697].
- 3-Methylbutanoyl-CoA + Acyl-carrierprotein <-> CoA + isovaleryl-ACP in the cytoplasm. 5-methyl-3-oxo-hexanoyl-ACP:NADP+ oxidoreductase (EC 2.3.1.0), encoded by COBRAProtein575 [BMD_4208].
- H+ + Malonyl-[ACP] + isovaleryl-ACP -> CO2 + Acyl-carrierprotein + 5-methyl-3-oxo-hexanoyl-ACP in the cytoplasm. 5-methyl-3-hydroxy-hexanoyl-ACP hydro-lyase (EC 2.3.1.179), encoded by COBRAProtein565 [BMD_0697].
- Isobutyryl-CoA + Acyl-carrierprotein <-> CoA + isobutyryl-ACP in the cytoplasm. 4-methyl-3-oxo-pentanoyl-ACP:NADP+ oxidoreductase (EC 2.3.1.0), encoded by COBRAProtein575 [BMD_4208].
- H+ + Malonyl-[ACP] + isobutyryl-ACP -> CO2 + Acyl-carrierprotein + 4-methyl-3-oxo-pentanoyl-ACP in the cytoplasm. 4-methyl-3-hydroxy-pentanoyl-ACP hydro-lyase (EC 2.3.1.179), encoded by COBRAProtein565 [BMD_0697].
- CoA + 12-methyl-tetra-decanoyl-ACP <-> Acyl-carrierprotein + fa4coa in the cytoplasm. 13-methyl-tetra-decanoyl-ACP:[acyl-carrier-protein] transferase (EC 2.3.1.0), encoded by COBRAProtein575 [BMD_4208].
- CoA + 14-methyl-hexa-decanoyl-ACP <-> Acyl-carrierprotein + fa12coa in the cytoplasm. 15-methyl-hexa-decanoyl-ACP:[acyl-carrier-protein] transferase (EC 2.3.1.0), encoded by COBRAProtein575 [BMD_4208].
- CoA + 13-methyl-tetra-decanoyl-ACP <-> Acyl-carrierprotein + fa3coa in the cytoplasm. 12-methyl-tridecanoyl-ACP:[acyl-carrier-protein] transferase (EC 2.3.1.0), encoded by COBRAProtein575 [BMD_4208].
- CoA + 15-methyl-hexa-decanoyl-ACP <-> Acyl-carrierprotein + fa11coa in the cytoplasm. 14-methyl-pentadecanoyl-ACP:[acyl-carrier-protein] transferase (EC 2.3.1.0), encoded by COBRAProtein575 [BMD_4208].
- CoA + 12-methyl-tridecanoyl-ACP <-> Acyl-carrierprotein + fa1coa in the cytoplasm. tetradecanoyl-ACP:[acyl-carrier-protein] transferase (EC 2.3.1.0), encoded by COBRAProtein575 [BMD_4208].
- CoA + 14-methyl-pentadecanoyl-ACP <-> Acyl-carrierprotein + fa6coa in the cytoplasm. hexadecanoyl-ACP:[acyl-carrier-protein] transferase (EC 2.3.1.0), encoded by COBRAProtein575 [BMD_4208].
- CoA + hexadecanoyl-acp <-> Acyl-carrierprotein + palmitoyl-CoA(n-C16:0CoA) in the cytoplasm. 3-Oxooctodecanoyl-ACP:malonyl-[acyl-carrier-protein] C-acyltransferase (decarboxylating) (EC 2.3.1.2), encoded by COBRAProtein575 [BMD_4208].
- CoA + Octodecanoyl-ACP <-> Acyl-carrierprotein + Stearoyl-CoA in the cytoplasm. 3-Hydroxyoctodecanoyl-ACP:NADP+ oxidoreductase (EC 2.3.1.3), encoded by COBRAProtein575 [BMD_4208].
- Acyl-carrierprotein + 2-Methylbutanoyl-CoA <-> CoA + 2-methylbutyryl-ACP in the cytoplasm. 4-methyl-3-oxo-hexanoyl-ACP:malonyl-[acyl-carrier-protein] C-acyltransferase (decarboxylating) (EC 2.3.1.0), encoded by COBRAProtein575 [BMD_4208].
- H+ + Malonyl-[ACP] + 2-methylbutyryl-ACP -> CO2 + Acyl-carrierprotein + 4-methyl-3-oxo-hexanoyl-ACP in the cytoplasm. 4-methyl-3-hydroxy-hexanoyl-ACP hydro-lyase (EC 2.3.1.179), encoded by COBRAProtein565 [BMD_0697].
- H+ + NADPH + 4-methyl-3-oxo-hexanoyl-ACP <-> NADP+ + 4-methyl-3-hydroxy-hexanoyl-ACP in the cytoplasm. 4-methyl-trans-hex-2-enoyl-ACP:NADP+ oxidoreductase (A-specific) (EC 1.1.1.0), encoded by COBRAProtein1086 [BMD_4207].
- 4-methyl-3-hydroxy-hexanoyl-ACP <-> H2O + 4-methyl-trans-hex-2-enoyl-ACP in the cytoplasm. 4-methyl-hexanoyl-ACP:malonyl-[acyl-carrier-protein] C-acyltransferase (decarboxylating) (EC 4.2.1.0), encoded by COBRAProtein1087 [BMD_2007].
- NADH + H+ + 4-methyl-trans-hex-2-enoyl-ACP -> NAD+ + 4-methyl-hexanoyl-ACP in the cytoplasm. 8-methyl-trans-dec-2-enoyl-ACP:NAD+ oxidoreductase (A-specific) (EC 1.3.1.0), encoded by COBRAProtein1089 [BMD_2348].
- H+ + Malonyl-[ACP] + 4-methyl-hexanoyl-ACP -> CO2 + Acyl-carrierprotein + 6-methyl-3-oxo-octanoyl-ACP in the cytoplasm. 6-methyl-3-hydroxy-octanoyl-ACP hydro-lyase (EC 2.3.1.179), encoded by COBRAProtein565 [BMD_0697].
- H+ + NADPH + 6-methyl-3-oxo-octanoyl-ACP <-> NADP+ + 6-methyl-3-hydroxy-octanoyl-ACP in the cytoplasm. 6-methyl-trans-oct-2-enoyl-ACP:NADP+ oxidoreductase (A-specific) (EC 1.1.1.0), encoded by COBRAProtein1086 [BMD_4207].
- 6-methyl-3-hydroxy-octanoyl-ACP <-> H2O + 6-methyl-trans-oct-2-enoyl-ACP in the cytoplasm. 6-methyl-octanoyl-ACP:malonyl-[acyl-carrier-protein] C-acyltransferase (decarboxylating) (EC 4.2.1.0), encoded by COBRAProtein1087 [BMD_2007].
- NADH + H+ + 6-methyl-trans-oct-2-enoyl-ACP -> NAD+ + 6-methyl-octanoyl-ACP in the cytoplasm. 10-methyl-trans-dodec-2-enoyl-ACP:NAD+ oxidoreductase (A-specific) (EC 1.3.1.0), encoded by COBRAProtein1089 [BMD_2348].
- H+ + Malonyl-[ACP] + 6-methyl-octanoyl-ACP -> CO2 + Acyl-carrierprotein + 8-methyl-3-oxo-decanoyl-ACP in the cytoplasm. 8-methyl-3-hydroxy-decanoyl-ACP hydro-lyase (EC 2.3.1.179), encoded by COBRAProtein565 [BMD_0697].
- H+ + NADPH + 8-methyl-3-oxo-decanoyl-ACP <-> NADP+ + 8-methyl-3-hydroxy-decanoyl-ACP in the cytoplasm. 8-methyl-trans-dec-2-enoyl-ACP:NADP+ oxidoreductase (A-specific) (EC 1.1.1.0), encoded by COBRAProtein1086 [BMD_4207].
- 8-methyl-3-hydroxy-decanoyl-ACP <-> H2O + 8-methyl-trans-dec-2-enoyl-ACP in the cytoplasm. 8-methyl-decanoyl-ACP:malonyl-[acyl-carrier-protein] C-acyltransferase (decarboxylating) (EC 4.2.1.0), encoded by COBRAProtein1087 [BMD_2007].
- NADH + H+ + 8-methyl-trans-dec-2-enoyl-ACP -> NAD+ + 8-methyl-decanoyl-ACP in the cytoplasm. 12-methyl-trans-tetra-dec-2-enoyl-ACP:NAD+ oxidoreductase (A-specific) (EC 1.3.1.0), encoded by COBRAProtein1089 [BMD_2348].
- H+ + Malonyl-[ACP] + 8-methyl-decanoyl-ACP -> CO2 + Acyl-carrierprotein + 10-methyl-3-oxo-dodecanoyl-ACP in the cytoplasm. 10-methyl-3-hydroxy-dodecanoyl-ACP hydro-lyase (EC 2.3.1.179), encoded by COBRAProtein565 [BMD_0697].
- H+ + NADPH + 10-methyl-3-oxo-dodecanoyl-ACP <-> NADP+ + 10-methyl-3-hydroxy-dodecanoyl-ACP in the cytoplasm. 10-methyl-trans-dodec-2-enoyl-ACP:NADP+ oxidoreductase (A-specific) (EC 1.1.1.0), encoded by COBRAProtein1086 [BMD_4207].
- 10-methyl-3-hydroxy-dodecanoyl-ACP <-> H2O + 10-methyl-trans-dodec-2-enoyl-ACP in the cytoplasm. 10-methyl-dodecanoyl-ACP:malonyl-[acyl-carrier-protein] C-acyltransferase (decarboxylating) (EC 4.2.1.0), encoded by COBRAProtein1087 [BMD_2007].
- NADH + H+ + 10-methyl-trans-dodec-2-enoyl-ACP -> NAD+ + 10-methyl-dodecanoyl-ACP in the cytoplasm. 14-methyl-trans-hexa-dec-2-enoyl-ACP:NAD+ oxidoreductase (A-specific) (EC 1.3.1.0), encoded by COBRAProtein1089 [BMD_2348].
- H+ + Malonyl-[ACP] + 10-methyl-dodecanoyl-ACP -> CO2 + Acyl-carrierprotein + 12-methyl-3-oxo-tetra-decanoyl-ACP in the cytoplasm. 12-methyl-3-hydroxy-tetra-decanoyl-ACP hydro-lyase (EC 2.3.1.179), encoded by COBRAProtein565 [BMD_0697].
- H+ + NADPH + 12-methyl-3-oxo-tetra-decanoyl-ACP <-> NADP+ + 12-methyl-3-hydroxy-tetra-decanoyl-ACP in the cytoplasm. 12-methyl-trans-tetra-dec-2-enoyl-ACP:NADP+ oxidoreductase (A-specific) (EC 1.1.1.0), encoded by COBRAProtein1086 [BMD_4207].
- 12-methyl-3-hydroxy-tetra-decanoyl-ACP <-> H2O + 12-methyl-trans-tetra-dec-2-enoyl-ACP in the cytoplasm. 12-methyl-tetra-decanoyl-ACP:malonyl-[acyl-carrier-protein] C-acyltransferase (decarboxylating) (EC 4.2.1.0), encoded by COBRAProtein1087 [BMD_2007].
- NADH + H+ + 12-methyl-trans-tetra-dec-2-enoyl-ACP -> NAD+ + 12-methyl-tetra-decanoyl-ACP in the cytoplasm. 5-methyl-trans-hex-2-enoyl-ACP:NAD+ oxidoreductase (A-specific) (EC 1.3.1.0), encoded by COBRAProtein1089 [BMD_2348].
- H+ + Malonyl-[ACP] + 12-methyl-tetra-decanoyl-ACP -> CO2 + Acyl-carrierprotein + 14-methyl-3-oxo-hexa-decanoyl-ACP in the cytoplasm. 14-methyl-3-hydroxy-hexa-decanoyl-ACP hydro-lyase (EC 2.3.1.179), encoded by COBRAProtein565 [BMD_0697].
- H+ + NADPH + 14-methyl-3-oxo-hexa-decanoyl-ACP <-> NADP+ + 14-methyl-3-hydroxy-hexa-decanoyl-ACP in the cytoplasm. 14-methyl-trans-hexa-dec-2-enoyl-ACP:NADP+ oxidoreductase (A-specific) (EC 1.1.1.0), encoded by COBRAProtein1086 [BMD_4207].
- 14-methyl-3-hydroxy-hexa-decanoyl-ACP <-> H2O + 14-methyl-trans-hexa-dec-2-enoyl-ACP in the cytoplasm. 3-methylbutanoyl-CoA:[acyl-carrier-protein] transferase (EC 4.2.1.0), encoded by COBRAProtein1087 [BMD_2007].
- NADH + H+ + 14-methyl-trans-hexa-dec-2-enoyl-ACP -> NAD+ + 14-methyl-hexa-decanoyl-ACP in the cytoplasm. 7-methyl-trans-oct-2-enoyl-ACP:NAD+ oxidoreductase (A-specific) (EC 1.3.1.0), encoded by COBRAProtein1089 [BMD_2348].
- sn-Glycerol3-phosphate + Stearoyl-CoA -> CoA + 1-octadecanoyl-sn-glycerol 3-phosphate in the cytoplasm. stearoyl-glycerol-3-phosphate O-acyltransferase (EC 2.3.1.15), encoded by COBRAProtein490 [BMD_2823] or COBRAProtein489 [BMD_2536] or COBRAProtein491 [BMD_4210].
- Stearoyl-CoA + 1-octadecanoyl-sn-glycerol 3-phosphate -> CoA + 1,2-dioctadecanoyl-sn-glycerol 3-phosphate in the cytoplasm. stearoyl-1-acylglycerol-3-phosphate O-acyltransferase (EC 2.3.1.51), encoded by COBRAProtein493 [BMD_4331] or COBRAProtein492 [BMD_2504].
- ATP + 1,2-Diacyl-sn-glycerol dioctadecanoyl <-> ADP + 1,2-dioctadecanoyl-sn-glycerol 3-phosphate in the cytoplasm. CDP-diacylglycerol synthetase (n-C14:0) (EC 2.7.7.41), encoded by COBRAProtein494 [BMD_4147].
- 1,2-dioctadecanoyl-sn-glycerol 3-phosphate + CTP <-> Diphosphate + CDP-1,2-dioctadecanoylglycerol in the cytoplasm. phosphatidate phosphatase (n-C14:0)|Phosphatidate phosphatase (periplasmic, n-C14:0) (EC 2.7.7.41), encoded by COBRAProtein494 [BMD_4147].
- sn-Glycerol3-phosphate + CDP-1,2-dioctadecanoylglycerol <-> CMP + Phosphatidylglycerophosphate dioctadecanoyl in the cytoplasm. phosphatidylserine decarboxylase (n-C14:0) (EC 4.1.1.65), encoded by COBRAProtein497 [BMD_4574].
- H2O + Phosphatidylglycerophosphate dioctadecanoyl -> H+ + Orthophosphate + Phosphatidylglycerol dioctadecanoyl in the cytoplasm. phosphatidylglycerol synthase (n-C14:0) (EC 2.7.8.5), encoded by COBRAProtein502 [BMD_4108].
- H+ + ATP + L-Lysine + Phosphatidylglycerol dioctadecanoyl -> AMP + Diphosphate + Stearoyllysylphophatidylglycerol in the cytoplasm. stearoyl-lysylphosphatidylglycerol synthesis, no gene assigned.
- 0.05369 Diisoheptadecanoylphosphatidylethanolamine + 0.1262 Dianteisoheptadecanoylphosphatidylethanolamine + 0.008684 Diisotetradecanoylphosphatidylethanolamine + 0.1459 Diisopentadecanoylphosphatidylethanolamine + 0.2473 Dianteisopentadecanoylphosphatidylethanolamine + 0.0341 Diisohexadecanoylphosphatidylethanolamine + 0.01447 Diglucosyl-1,2 dipalmitoylglycerol + 0.008709 Triglucosyl-1,2 dipalmitoylglycerol + 0.003517 Diglucosyl-1,2 dimyristoylglycerol + 0.002095 Triglucosyl-1,2 dimyristoylglycerol + 0.004989 Diglucosyl-1,2 distearoylglycerol + 0.003029 Triglucosyl-1,2 distearoylglycerol + 0.0107 Diglucosyl-1,2 diisoheptadecanoylglycerol + 0.006468 Triglucosyl-1,2 diisoheptadecanoylglycerol + 0.02515 Diglucosyl-1,2 dianteisoheptadecanoylglycerol + 0.0152 Triglucosyl-1,2 dianteisoheptadecanoylglycerol + 0.001682 Diglucosyl-1,2 diisotetradecanoylglycerol + 0.001002 Triglucosyl-1,2 diisotetradecanoylglycerol + 0.02855 Diglucosyl-1,2 diisopentadecanoylglycerol + 0.0171 Triglucosyl-1,2 diisopentadecanoylglycerol + 0.04838 Diglucosyl-1,2 dianteisopentadecanoylglycerol + 0.02897 Triglucosyl-1,2 dianteisopentadecanoylglycerol + 0.006735 Diglucosyl-1,2 diisohexadecanoylglycerol + 0.004053 Triglucosyl-1,2 diisohexadecanoylglycerol + 0.01694 Diisoheptadecanoylphosphatidylglycerol + 0.03982 Dianteisoheptadecanoylphosphatidylglycerol + 0.002726 Diisotetradecanoylphosphatidylglycerol + 0.04589 Diisopentadecanoylphosphatidylglycerol + 0.07776 Dianteisopentadecanoylphosphatidylglycerol + 0.01074 Diisohexadecanoylphosphatidylglycerol + 0.01119 Monoglucosyl-1,2 dipalmitoylglycerol + 0.00276 Monoglucosyl-1,2 dimyristoylglycerol + 0.003807 Monoglucosyl-1,2 distearoylglycerol + 0.008216 Monoglucosyl-1,2 diisoheptadecanoylglycerol + 0.01931 Monoglucosyl-1,2 dianteisoheptadecanoylglycerol + 0.00132 Monoglucosyl-1,2 diisotetradecanoylglycerol + 0.02224 Monoglucosyl-1,2 diisopentadecanoylglycerol + 0.03768 Monoglucosyl-1,2 dianteisopentadecanoylglycerol + 0.005208 Monoglucosyl-1,2 diisohexadecanoylglycerol + 0.02308 Phosphatidylglycerol dihexadecanoyl + 0.002845 Palmitoyllysylphophatidylglycerol + 0.005699 Phosphatidylglycerol ditetradecanoyl + 0.0006934 Myristoyllysylphophatidylglycerol + 0.007846 Phosphatidylglycerol dioctadecanoyl + 0.0009777 Stearoyllysylphophatidylglycerol + 0.0021 Isoheptadecanoyllysylphophatidylglycerol + 0.004935 Anteisoheptadecanoyllysylphophatidylglycerol + 0.0003316 Isotetradecanoyllysylphophatidylglycerol + 0.005621 Isopentadecanoyllysylphophatidylglycerol + 0.009523 Anteisopentadecanoyllysylphophatidylglycerol + 0.001324 Isohexadecanoyllysylphophatidylglycerol + 0.0005977 Palmitoylcardiolipin (B. subtilis) + 0.0001484 Myristoylcardiolipin (B. subtilis) + 0.0002022 Stearoylcardiolipin (B. subtilis) + 0.0004375 Isoheptadecanoylcardiolipin (B. subtilis) + 0.001028 Anteisoheptadecanoylcardiolipin (B. subtilis) + 0.001192 Isopentadecanoylcardiolipin (B. subtilis) + 0.002019 Anteisopentadecanoylcardiolipin (B. subtilis) + 0.0002781 Isohexadecanoylcardiolipin (B. subtilis) + 0.01816 phosphatidylethanolamine ditetradecanoyl + 0.07327 phosphatidylethanolamine dihexadecanoyl + 0.02483 phosphatidylethanolamine dioctadecanoyl <-> Lipid composition of B. subtilis in the cytoplasm. Lipid composition reaction, no gene assigned.